One subsystem of blankName (saracardoso/Metabolic_Models), a genome-scale metabolic model of Homo sapiens: 57 reactions and 31 genes.

reaction | equation | compartment | EC | gene rule | PMID
MAR01437 | acetoacetyl-CoA + acetyl-CoA + H2O -> CoA + H+ + HMG-CoA | cytosol | 2.3.3.10 | HMGCS1 | 7913309, 11087424, 11108725, 1358203, 7893153
MAR01451 | (R)-5-diphosphomevalonate + ATP -> ADP + CO2 + isopentenyl-pPP + Pi | cytosol | 4.1.1.33 | MVD | 8626466, 11108725, 12121718, 12520181, 12736493, 12913254, 14972328, 15467276, 17180682, 8626466, 9375384
MAR01457 | dimethylallyl-PP + isopentenyl-pPP -> geranyl-PP + PPi | cytosol | 2.5.1.1, 2.5.1.10, 2.5.1.29 | GGPS1 or FDPS | 10026212, 9741684, 16684881, 11108725, 12121718, 17180682, 7295734, 8119922, 8188698
MAR01460 | geranyl-PP + isopentenyl-pPP -> farnesyl-PP + PPi | cytosol | 2.5.1.1, 2.5.1.10, 2.5.1.29 | GGPS1 or FDPS | 10026212, 9741684, 16684881, 11108725, 12121718, 17180682, 7295734, 8119922, 8188698
MAR01531 | H+ + NADH + O2 + provitamin D3 -> 27alpha-hydroxy-7-dehydrocholesterol + H2O + NAD+ | cytosol | 1.14.13.15 | CYP27A1 | 11254748, 12581873
MAR01570 | H+ + NADPH + zymosterol -> cholestenol + NADP+ | cytosol | 1.3.1.72 | DHCR24 | 12162789, 9291139, 9638657
MAR01577 | HMG-CoA -> acetoacetate + acetyl-CoA | mitochondria | 4.1.3.4 | HMGCL or HMGCLL1 | 8440722, 164460, 8440722 Closed in the default model.
MAR01576 | acetoacetate + ATP + CoA -> acetoacetyl-CoA + AMP + PPi | mitochondria | 6.2.1.16 | AACS | 4073493 Closed in the default model.
MAR03105 | acetoacetyl-CoA + CoA <-> 2 acetyl-CoA | peroxisome | 2.3.1.9 | ACAT2 | 10064897, 10806397, 1121274, 11330060, 15733928, 1679347, 16927236, 17236799, 1735445, 1979337, 3194209, 6131897, 6378901, 7911016, 8241273
MAR04630 | 2 H+ + HMG-CoA + 2 NADPH -> (R)-mevalonate + CoA + 2 NADP+ | peroxisome | 1.1.1.34 | HMGCR | 10698924, 11108725, 12454262, 3745272, 3883347 Closed in the default model.
Mevalonate Kinase (ATP) | (R)-mevalonate + ATP -> ADP + H+ + (R)-5-phosphomevalonate | peroxisome | 2.7.1.36 | MVK | 11111079
Phosphomevalonate Kinase | ATP + (R)-5-phosphomevalonate -> ADP + (R)-5-diphosphomevalonate | peroxisome | 2.7.4.2 | PMVK | 11111079
Diphosphomevalonate Decarboxylase | ATP + (R)-5-diphosphomevalonate -> ADP + CO2 + isopentenyl-pPP + Pi | peroxisome | 4.1.1.33 | MVD | 8188698
Dimethylallyltranstransferase | isopentenyl-pPP + dimethylallyl-PP -> PPi + geranyl-PP | peroxisome | 2.5.1.1 | FDPS | 8188698
Geranyltranstransferase | isopentenyl-pPP + geranyl-PP -> PPi + farnesyl-PP | peroxisome | 2.5.1.10 | FDPS | 8188698
Isopentenyl-Diphosphate D-Isomerase | isopentenyl-pPP <-> dimethylallyl-PP | peroxisome | 5.3.3.2 | IDI1 or IDI2 | 11111079
Hydroxymethylglutaryl Coenzyme A Lyase | HMG-CoA -> acetyl-CoA + acetoacetate | peroxisome | 4.1.3.4 | HMGCL | 11111079 Closed in the default model.
Cytochrome P450 Lanosterol 14-Alpha-Demethylase (NADP) | 2 H+ + lanosterol + 3 NADPH + 3 O2 -> 4,4-dimethyl-5alpha-cholesta-8,14,24-trien-3beta-ol + formate + 4 H2O + 3 NADP+ | cytosol | 1.14.14.1 | CYP4F8 | 10405341
Cholesterol Monooxygenase | cholesterol + H+ + NADPH + O2 -> H2O + NADP+ + 20-hydroxycholesterol | mitochondria | - | - | 1525048 Closed in the default model.
Squalene Synthase | H+ + NADPH + 2 farnesyl-PP -> NADP+ + 2 PPi + squalene | endoplasmic reticulum | 2.5.1.21 | FDFT1 | 1318747
Squalene Epoxidase, Endoplasmic Reticular (NADP) | H+ + NADPH + O2 + squalene -> H2O + NADP+ + squalene 2,3-oxide | endoplasmic reticulum | 1.14.99.7 | SQLE | 1964954
Lanosterol Synthase | squalene 2,3-oxide -> lanosterol | endoplasmic reticulum | 5.4.99.7 | LSS | 17925399, 17925400, 18830876, 18830877
Lanosterol, NADPH:Oxygen Oxidoreductase (14-Methyl Cleaving) | 2 H+ + 3 NADPH + 3 O2 + lanosterol -> formate + 4 H2O + 3 NADP+ + 4,4-dimethyl-5alpha-cholesta-8,14,24-trien-3beta-ol | endoplasmic reticulum | 1.14.13.70 | CYP51A1 | 11969204, 7946524
C-14 Sterol Reductase | H+ + NADPH + 4,4-dimethyl-5alpha-cholesta-8,14,24-trien-3beta-ol -> NADP+ + 14-demethyllanosterol | endoplasmic reticulum | 1.3.1.70 | TM7SF2 | 16784888 Closed in the default model.
C-4 Sterol Methyl Oxidase (4, 4-Dimethylzymosterol) | 3 H+ + 3 NADPH + 3 O2 + 14-demethyllanosterol -> 4 H2O + 3 NADP+ + 4alpha-carboxy-4beta-methyl-5alpha-cholesta-8,24-dien-3beta-ol | endoplasmic reticulum | 4.2.1.17 | MSMO1 | -
C-3 Sterol Dehydrogenase (4-Methylzymosterol) | NADP+ + 4alpha-carboxy-4beta-methyl-5alpha-cholesta-8,24-dien-3beta-ol -> CO2 + H+ + NADPH + 3-keto-4-methylzymosterol | endoplasmic reticulum | - | NSDHL | 10710235, 14506130
C-4 Methyl Sterol Oxidase | NADP+ + O2 + 3-keto-4-methylzymosterol -> CO2 + H+ + NADPH + Zymosterol Intermediate 2 | endoplasmic reticulum | - | NSDHL | - Closed in the default model.
C-3 Sterol Keto Reductase (Zymosterol) | H+ + NADPH + Zymosterol Intermediate 2 -> NADP+ + zymosterol | endoplasmic reticulum | 4.2.1.17 | HSD17B4 | 12829805 Closed in the default model.
3-Beta-Hydroxysteroid-Delta (8), Delta (7)-Isomerase | zymosterol -> 5alpha-cholesta-7,24-dien-3beta-ol | endoplasmic reticulum | 5.3.3.5 | EBP | 10391219
Lathosterol Oxidase | H+ + NADPH + O2 + 5alpha-cholesta-7,24-dien-3beta-ol -> 2 H2O + NADP+ + 7-dehydrodesmosterol | endoplasmic reticulum | 1.3.3.2 | SC5D | 10344195
7-Dehydrocholesterol Reductase | H+ + NADPH + 7-dehydrodesmosterol -> NADP+ + desmosterol | endoplasmic reticulum | 1.3.1.21 | DHCR7 | 9465114
24-Dehydrocholesterol Reductase [Precursor] | FADH2 + desmosterol -> cholesterol + FAD | endoplasmic reticulum | 2.3.1.42 | DHCR24 | 17984220, 19520779, 19520780 Closed in the default model.
Desmosterol Reductase | H+ + NADPH + desmosterol -> cholesterol + NADP+ | endoplasmic reticulum | - | DHCR24 | 17015489, 18216769, 6833883, 11229876 Closed in the default model.
Delta24-Sterol Reductase | H+ + NADPH + zymosterol -> NADP+ + cholestenol | endoplasmic reticulum | 1.3.1.72 | DHCR24 | 12162789, 9291139, 9638657 Closed in the default model.
3-Beta-Hydroxysteroid-Delta (8), Delta (7)-Isomerase | cholestenol -> lathosterol | endoplasmic reticulum | 5.3.3.5 | EBP | 10391219
Lathosterol Oxidase | H+ + NADPH + O2 + lathosterol -> 2 H2O + NADP+ + provitamin D3 | endoplasmic reticulum | 1.3.3.2 | SC5D or CYP7A1 | 10344195 Closed in the default model.
7-Dehydrocholesterol Reductase | H+ + NADPH + provitamin D3 -> cholesterol + NADP+ | endoplasmic reticulum | 1.3.1.21 | DHCR7 | 15670717 Closed in the default model.
Lanosterol D24-Reductase | NADP+ + lathosterol -> H+ + NADPH + 5alpha-cholesta-7,24-dien-3beta-ol | endoplasmic reticulum | 1.3.1.72 | DHCR24 | 7946524 Closed in the default model.
5Alpha-Cholest-7-En-3Beta-Ol Delta7-Delta8-Isomerase | lathosterol <-> cholestenol | endoplasmic reticulum | 5.3.3.5 | EBP | 12133002, 4475632, 5810070
C-4 Methyl Sterol Oxidase | NAD+ + O2 + 3-keto-4-methylzymosterol -> CO2 + H+ + NADH + Zymosterol Intermediate 2 | endoplasmic reticulum | - | MSMO1 or NSDHL | - Closed in the default model.
Hydroxysteroid (17-Beta) Dehydrogenase 7 | 3 H+ + NADP+ + 3-keto-4-methylzymosterol <-> NADPH + 4alpha-methylzymosterol | endoplasmic reticulum | 1.1.1.270 | HSD17B7 | 10544267, 12732193, 12829805
Biosynthesis of Steroids Enzyme Catalyzed | 2 H2O + 4alpha-methylzymosterol -> CO2 + 6 H+ + zymosterol | endoplasmic reticulum | - | - | 11108725
C-3 Sterol Dehydrogenase (4-Methylzymosterol) | NAD+ + 4alpha-carboxy-4beta-methyl-5alpha-cholesta-8,24-dien-3beta-ol -> CO2 + H+ + NADH + 3-keto-4-methylzymosterol | endoplasmic reticulum | - | NSDHL | 12829805 Closed in the default model.
4, 4-Dimethyl-5A-Cholesta-8, 24-Dien-3B-Ol:NADP+ D14-Oxidoreductase | NADP+ + 14-demethyllanosterol <-> H+ + NADPH + 4,4-dimethyl-5alpha-cholesta-8,14,24-trien-3beta-ol | endoplasmic reticulum | 1.3.1.70 | TM7SF2 | 11969204, 7946524
Methylsterol Monooxygenase | H+ + NADPH + 2 O2 + 14-demethyllanosterol -> 2 H2O + NADP+ + 4alpha-carboxy-4beta-methyl-5alpha-cholesta-8,24-dien-3beta-ol | endoplasmic reticulum | 1.14.13.72 | - | 14653780, 6299366, 7430141 Closed in the default model.
Presqualene Diphosphate:Farnesyl-Diphosphate Farnesyltransferase | H+ + NADPH + presqualene-PP <-> NADP+ + PPi + squalene | endoplasmic reticulum | 2.5.1.21 | FDFT1 | 10449533, 1527001, 7864626, 8509416
Farnesyl-Diphosphate:Farnesyl-Diphosphate Farnesyltransferase | 2 farnesyl-PP <-> PPi + presqualene-PP | endoplasmic reticulum | 2.5.1.21 | FDFT1 | 11108725, 1527001, 17180682, 7864626, 8509416
RE3180C | 3 24,25-dihydrolanosterol + CO2 -> 2 H2O + 3 4,4-Dimethylcholesta-8(9),14-Dien-3Beta-Ol + 4 One Carbon Unit | cytosol | - | - | 11111101 Closed in the default model.
Delta14-Sterol Reductase | H+ + NADPH + 4,4-Dimethylcholesta-8(9),14-Dien-3Beta-Ol -> 4,4-dimethyl-5alpha-cholesta-8-en-3-beta-ol + NADP+ | cytosol | 1.3.1.70 | TM7SF2 | 11111101 Closed in the default model.
RE3181C | CO2 + 3 lanosterol -> 3 4,4-dimethyl-5alpha-cholesta-8,14,24-trien-3beta-ol + 2 H2O + 4 One Carbon Unit | cytosol | - | - | 11111101 Closed in the default model.
Hydrolysis of 1-Gamma-Linolenoyl-Cholesterol, Cholesterol-Ester (18:3, Delta 6, 9, 12) | H2O + 1-Gamma-Linolenoyl-Cholesterol, Cholesterol-Ester (18:3, Delta 6, 9, 12) -> cholesterol + gamma-linolenate + H+ | lysosome | 3.1.1.13 | LIPA or CEL | 377822 Closed in the default model.
Hydrolysis of 1-Linoleoyl-Cholesterol, Cholesterol-Ester (18:2, Delta 9, 12) | H2O + 1-Linoleoyl-Cholesterol, Cholesterol-Ester (18:2, Delta 9, 12) -> cholesterol + H+ + linoleate | lysosome | 3.1.1.13 | LIPA or CEL | 377822 Closed in the default model.
Hydrolysis of 1-Vaccenoyl-Cholesterol, Cholesterol-Ester (18:1, Delta 11) | H2O + 1-Vaccenoyl-Cholesterol, Cholesterol-Ester (18:1, Delta 11) -> cholesterol + cis-vaccenic acid + H+ | lysosome | 3.1.1.13 | LIPA or CEL | 377822 Closed in the default model.
Hydrolysis of 1-Timnodnoyl-Cholesterol, Cholesterol-Ester (20:5, Delta 5, 8, 11, 14, 17) | H2O + 1-Timnodnoyl-Cholesterol, Cholesterol-Ester (20:5, Delta 5,8,11,14,17) -> cholesterol + EPA + H+ | lysosome | 3.1.1.13 | LIPA or CEL | 377822 Closed in the default model.
Hydrolysis of Cholesteryl Arachidonate, Cholesterol-Ester (20:4, Delta 5, 8, 11, 14) | H2O + Cholesteryl Arachidonate, Cholesterol-Ester (20:4, Delta 5,8,11,14) -> arachidonate + cholesterol + H+ | lysosome | 3.1.1.13 | LIPA or CEL | 377822 Closed in the default model.
Hydrolysis of Cholesteryl Docosahexanoate, Cholesterol-Ester (22:6, Delta 4, 7, 10, 13, 16, 19) | H2O + Cholesteryl Docosahexanoate, Cholesterol-Ester (22:6, Delta 4,7,10,13,16,19) -> cholesterol + DHA + H+ | lysosome | 3.1.1.13 | LIPA or CEL | 377822 Closed in the default model.
Formation of Mevalonate-Lactone | (R)-mevalonate + H+ -> H2O + Mevalonate-Lactone | cytosol | - | - | 11522061 Closed in the default model.

Genes: HMGCS1, MVD, GGPS1, FDPS, CYP27A1, DHCR24, AACS, HMGCL, HMGCLL1, ACAT2, HMGCR, TM7SF2, NSDHL, HSD17B4, MSMO1, DHCR7, EBP, IDI1, IDI2, CYP4F8, LSS, SC5D, CYP7A1, MVK, PMVK, SQLE, FDFT1, CYP51A1, HSD17B7, LIPA, CEL

Subsystem: Cholesterol metabolism